ABA precursors in an organism or community that the file does not name
Subsystem of Model Exported from COBRA Toolbox (emilpaulitz/PCM), a genome-scale metabolic model of an organism or community that the file does not name. It holds 5 reactions and 4 genes.

reaction | equation | compartment | EC | gene rule | PMID
R06948: violaxanthin-neoxanthin isomerase (epoxide-opening) | Violaxanthin <=> neoxanthin | chloroplast | 5.3.99.9 | - | -
R06949: rxn04758 | neoxanthin <=> 9'-cis-Neoxanthin | chloroplast | 1.14.15.24 | lcl_JAMSHJ010000001.1_prot_KAI5444168.1_3844 or lcl_JAMSHJ010000006.1_prot_KAI5400370.1_7723 | -
R06952: 9'-cis-Neoxanthin:9-cis-epoxycarotenoid dioxygenase | O2, oxygen + 9'-cis-Neoxanthin <=> Xanthoxin + C25-Allenic-apo-aldehyde | chloroplast | 1.13.11.51 | KIW84_010104 or KIW84_072050 | -
Tr_xanth: Xanthoxin transporter, precursor for ABA production | Xanthoxin [chloroplast] => Xanthoxin [cytosol] | several | - | - | -
Boundary reactions, chloroplast, leaves the system: C25-Allenic-apo-aldehyde.

Genes: lcl_JAMSHJ010000001.1_prot_KAI5444168.1_3844, lcl_JAMSHJ010000006.1_prot_KAI5400370.1_7723, KIW84_010104, KIW84_072050